A KEGG organism pathway
Organism: Weissella tructae W-1 (Prokaryotes > Bacteria > Bacilli > Weissella)
Projected from a reference pathway through KEGG orthologs, so not all of it need apply to this organism.
Only part of this genome's gene assignments is listed here.

## Genes
* KHQ32_01055: peptidylprolyl isomerase [K03767; EC 5.2.1.8]

Name of this pathway: Viral life cycle - HIV-1 - Weissella tructae W-1
KEGG pathway wtr03250
Class: Genetic Information Processing > Information processing in viruses
